SRR22360836_bin.2 (ParkinsonLab/Chicken_microbiome): Reactions with no subsystem (part 2 of 2)
Organism: an organism or community that the file does not name
312 reactions and 9 genes.

- ATP + 4--cytidine5-diphospho-2-C-methyl-D-erythritol => H+ + ADP + 2-phospho-4--cytidine5-diphospho-2-C-methyl-D-erythritol in the cytosol. ATP:4-(Cytidine 5'-diphospho)-2-C-methyl-D-erythritol 2-phosphotransferase (EC 2.7.1.148), no gene assigned. KEGG R05634; MetaNetX MNXR96558.
- 2-phospho-4--cytidine5-diphospho-2-C-methyl-D-erythritol => CMP + 2-C-methyl-D-erythritol2-4-cyclodiphosphate in the cytosol. 2-Phospho-4-(cytidine 5'-diphospho)-2-C-methyl-D-erythritol CMP-lyase (cyclizing) (EC 4.6.1.12), no gene assigned. KEGG R05637; MetaNetX MNXR101424.
- CTP + 1,2-dioctadecanoyl-sn-glycerol 3-phosphate => PPi + H+ + CDP-1,2-dioctadecanoylglycerol in the cytosol. CDP-diacylglycerol synthetase (n-C18:0) (EC 2.7.7.41), no gene assigned.
- Glycerol-3-phosphate + CDP-1,2-dioctadecanoylglycerol => CMP + Phosphatidylglycerophosphate dioctadecanoyl in the cytosol. Phosphatidylglycerol synthase (n-C18:0) (EC 2.7.8.5), no gene assigned.
- H2O + Phosphatidylglycerophosphate dioctadecanoyl => Phosphate + H+ + Phosphatidylglycerol dioctadecanoyl in the cytosol. phosphatidylglycerol phosphate phosphatase (n-C18:0) (EC 3.1.3.27), no gene assigned.
- 2 Phosphatidylglycerol dioctadecanoyl <=> Glycerol + Stearoylcardiolipin (B. subtilis) in the cytosol. stearoyl-cardiolipin synthase, no gene assigned.
- 2 Diisoheptadecanoylphosphatidylglycerol <=> Glycerol + Isoheptadecanoylcardiolipin (B. subtilis) in the cytosol. isoheptadecanoyl-cardiolipin synthase, no gene assigned.
- 2 Dianteisoheptadecanoylphosphatidylglycerol <=> Glycerol + Anteisoheptadecanoylcardiolipin (B. subtilis) in the cytosol. anteisoheptadecanoyl-cardiolipin synthase, no gene assigned.
- Glycerol => H2O + L-Lactaldehyde in the cytosol. Glycerol hydro-lyase (EC 4.2.1.30), no gene assigned.
- L-Serine + CDP-1,2-dioctadecanoylglycerol => 2 H+ + CMP + phosphatidylserine dioctadecanoyl in the cytosol. Phosphatidylserine syntase (n-C18:0) (EC 2.7.8.8), no gene assigned.
- 2 H+ + phosphatidylserine dioctadecanoyl => CO2 + phosphatidylethanolamine dioctadecanoyl in the cytosol. Phosphatidylserine decarboxylase (n-C18:0) (EC 4.1.1.65), no gene assigned.
- CTP + L-Cysteine + 4-phosphopantothenate => Phosphate + H+ + CDP + (R)-4'-Phosphopantothenoyl-L-cysteine in the cytosol. phosphopantothenate-cysteine ligase, no gene assigned.
- H+ + (R)-4'-Phosphopantothenoyl-L-cysteine => CO2 + Phosphopantetheine in the cytosol. N-[(R)-4'-Phosphopantothenoyl]-L-cysteine carboxy-lyase (EC 4.1.1.36), no gene assigned. KEGG R03269; MetaNetX MNXR103098.
- ATP + Phosphopantetheine <=> PPi + Dephospho-CoA in the cytosol. ATP:pantetheine-4'-phosphate adenylyltransferase (EC 2.7.7.3), no gene assigned. KEGG R03035; MetaNetX MNXR95892.
- ATP + Dephospho-CoA => H+ + ADP + CoA in the cytosol. ATP:dephospho-CoA 3'-phosphotransferase (EC 2.7.1.24), no gene assigned. KEGG R00130; MetaNetX MNXR97762.
- CTP + 1,2-diisoheptadecanoyl-sn-glycerol 3-phosphate <=> PPi + H+ + CDP-1,2-diisoheptadecanoylglycerol in the cytosol. isoheptadecanoyl-phosphatidate cytidylyltransferase (EC 2.7.7.41), no gene assigned.
- L-Serine + CDP-1,2-diisoheptadecanoylglycerol => 2 H+ + CMP + Diisoheptadecanoylphosphatidylserine in the cytosol. isoheptadecanoyl-CDPdiacylglycerol-serine O-phosphatidyltransferase (EC 2.7.8.8), no gene assigned.
- 2 H+ + Diisoheptadecanoylphosphatidylserine <=> CO2 + Diisoheptadecanoylphosphatidylethanolamine in the cytosol. isoheptadecanoyl-phosphatidylserine decarboxylase (EC 4.1.1.65), no gene assigned.
- Glycerol-3-phosphate + CDP-1,2-diisoheptadecanoylglycerol <=> CMP + Diisoheptadecanoylphosphatidylglycerophosphate in the cytosol. isoheptadecanoyl-CDPdiacylglycerol:sn-glycerol-3-phosphate 3-phosphatidyltransferase (EC 2.7.8.5), no gene assigned.
- H2O + Diisoheptadecanoylphosphatidylglycerophosphate => Phosphate + H+ + Diisoheptadecanoylphosphatidylglycerol in the cytosol. isoheptadecanoyl-Phosphatidylglycerophosphate phosphohydrolase (EC 3.1.3.27), no gene assigned.
- CTP + 1,2-dianteisoheptadecanoyl-sn-glycerol 3-phosphate <=> PPi + H+ + CDP-1,2-dianteisoheptadecanoylglycerol in the cytosol. anteisoheptadecanoyl-phosphatidate cytidylyltransferase (EC 2.7.7.41), no gene assigned.
- L-Serine + CDP-1,2-dianteisoheptadecanoylglycerol => 2 H+ + CMP + Dianteisoheptadecanoylphosphatidylserine in the cytosol. anteisoheptadecanoyl-CDPdiacylglycerol-serine O-phosphatidyltransferase (EC 2.7.8.8), no gene assigned.
- 2 H+ + Dianteisoheptadecanoylphosphatidylserine <=> CO2 + Dianteisoheptadecanoylphosphatidylethanolamine in the cytosol. anteisoheptadecanoyl-phosphatidylserine decarboxylase (EC 4.1.1.65), no gene assigned.
- Glycerol-3-phosphate + CDP-1,2-dianteisoheptadecanoylglycerol <=> CMP + Dianteisoheptadecanoylphosphatidylglycerophosphate in the cytosol. anteisoheptadecanoyl-CDPdiacylglycerol:sn-glycerol-3-phosphate 3-phosphatidyltransferase (EC 2.7.8.5), no gene assigned.
- H2O + Dianteisoheptadecanoylphosphatidylglycerophosphate => Phosphate + H+ + Dianteisoheptadecanoylphosphatidylglycerol in the cytosol. anteisoheptadecanoyl-Phosphatidylglycerophosphate phosphohydrolase (EC 3.1.3.27), no gene assigned.
- H+ + UDP + Phosphoenolpyruvate => Pyruvate + UTP in the cytosol. UTP:pyruvate 2-O-phosphotransferase (EC 2.7.1.40), no gene assigned. KEGG R00659; MetaNetX MNXR103372.
- UTP + N-Acetyl-D-glucosamine1-phosphate <=> PPi + UDP-N-acetylglucosamine in the cytosol. UTP:N-acetyl-alpha-D-glucosamine-1-phosphate uridylyltransferase (EC 2.7.7.23), no gene assigned.
- UDP-N-acetylglucosamine + HMA => ACP + UDP-3-O-(beta-hydroxymyristoyl)-N-acetylglucosamine in the cytosol. (R)-3-Hydroxytetradecanoly-[acyl-carrier-protein]:UDP-N-acetyl-glucosamine 3-O-(3-hydroxytetradecanoyl)transferase (EC 2.3.1.129), no gene assigned. KEGG R04567; MetaNetX MNXR105028.
- UTP + D-Galactose 1-phosphate <=> PPi + UDP-galactose in the cytosol. UTP:alpha-D-galactose-1-phosphate uridylyltransferase (EC 2.7.7.10), no gene assigned. KEGG R00502; MetaNetX MNXR100014.
- ATP + NH3 + UTP => Phosphate + 2 H+ + ADP + CTP in the cytosol. UTP:ammonia ligase(ADP-forming) (EC 6.3.4.2), no gene assigned. KEGG R00571; MetaNetX MNXR96944.
- ATP + UDP <=> ADP + UTP in the cytosol. ATP:UDP phosphotransferase (EC 2.7.4.6), no gene assigned. KEGG R00156; MetaNetX MNXR101935.
- Phosphoenolpyruvate [cytosol] + N-Acetyl-D-glucosamine [extracellular space] => Pyruvate [cytosol] + N-Acetyl-D-glucosamine 6-phosphate [cytosol]. N-Acetyl-D-glucosamine transport via PEP:Pyr PTS, no gene assigned.
- Phosphoenolpyruvate [cytosol] + Sucrose [extracellular space] => Pyruvate [cytosol] + 6-Phosphosucrose [cytosol]. sucrose transport via PEP:Pyr PTS, no gene assigned.
- UDP-glucose + 6-O-phosphonato-beta-D-fructofuranose <=> UDP + 6-Phosphosucrose in the cytosol. UDP-glucose:D-fructose-6-phosphate 2-alpha-D-glucosyltransferase (EC 2.4.1.14), no gene assigned.
- Phosphoenolpyruvate + 3-phosphoshikimate <=> Phosphate + 5-enolpyruvyl-3-phosphoshikimate in the cytosol. rxn11165, no gene assigned.
- 5-enolpyruvyl-3-phosphoshikimate <=> Phosphate + Chorismate in the cytosol. rxn11038, no gene assigned.
- L-Glutamine + Chorismate => H+ + Pyruvate + L-Glutamate + ABEE in the cytosol. para-aminobenzoate synthetase component II, no gene assigned.
- ABEE + 2-amino-6-(hydroxymethyl)-7,8-dihydropteridin-4-ol <=> H2O + Dihydropteroate in the cytosol. Dihydropteroate synthase, no gene assigned.
- H2O + NAD + L-Aspartate <=> H+ + NADH + NH3 + Oxaloacetate in the cytosol. L-aspartate:NAD+ oxidoreductase (deaminating) (EC 1.4.1.21), no gene assigned. KEGG R07164; MetaNetX MNXR110863.
- H2O + GTP => 2 H+ + Formate + 7,8-Dihydroneopterin 3'-triphosphate in the cytosol. GTP 7,8-8,9-dihydrolase (EC 3.5.4.16), no gene assigned. KEGG R00424; MetaNetX MNXR100453.
- H2O + 7,8-Dihydroneopterin 3'-triphosphate => PPi + H+ + Dihydroneopterin phosphate in the cytosol. Dihydroneopterin triphosphate pyrophosphatase (EC 3.6.1.-, 3.6.1.67), no gene assigned. KEGG R04638; MetaNetX MNXR97680.
- Phosphate + Dihydroneopterin <=> H2O + Dihydroneopterin phosphate in the cytosol. Dihydroneopterin monophosphate dephosphorylase (EC 3.6.1.-), no gene assigned. MetaNetX MNXR97679.
- H+ + ATP + CMP => ADP + CDP in the cytosol. ATP:CMP phosphotransferase (EC 2.7.4.14, 2.7.4.25), no gene assigned. KEGG R00512; MetaNetX MNXR97047.
- H+ + Ornithine => CO2 + Putrescine in the cytosol. L-ornithine carboxy-lyase (putrescine-forming) (EC 4.1.1.17), no gene assigned. KEGG R00670; MetaNetX MNXR102209.
- H+ + NADPH + L-Aspartate4-semialdehyde + Putrescine <=> H2O + NADP + (2S)-2-amino-5-[(3-aminopropyl)amino]pentanoate in the cytosol. carboxyspermidine:NADP+ oxidoreductase (EC 1.5.1.-, 1.5.1.43), no gene assigned.
- H+ + (2S)-2-amino-5-[(3-aminopropyl)amino]pentanoate => CO2 + Spermidine in the cytosol. carboxyspermidine carboxy-lyase (spermidine-forming) (EC 4.1.1.-, 4.1.1.96), no gene assigned.
- Ornithine => NH3 + L-Proline in the cytosol. L-ornithine ammonia-lyase (cyclizing; L-proline-forming) (EC 4.3.1.12), no gene assigned. KEGG R00671; MetaNetX MNXR102218.
- ATP + CoA + L-Malate => Phosphate + ADP + Malyl-CoA in the cytosol. (S)-Malate:CoA ligase (ADP-forming) (EC 6.2.1.9), no gene assigned. KEGG R01256; MetaNetX MNXR106887.
- Ornithine + Carbamoylphosphate <=> Phosphate + H+ + Citrulline in the cytosol. Carbamoyl-phosphate:L-ornithine carbamoyltransferase (EC 2.1.3.3), no gene assigned. KEGG R01398; MetaNetX MNXR102137.
- 2-Phospho-D-glycerate <=> 3-Phosphoglycerate in the cytosol. 2-Phospho-D-glycerate 2,3-phosphomutase (EC 5.4.2.11, 3.1.3.13), no gene assigned. KEGG R01518; MetaNetX MNXR102547.
- ATP + 3-Phosphoglycerate <=> ADP + 1,3-Bisphospho-D-glycerate in the cytosol. ATP:3-phospho-D-glycerate 1-phosphotransferase (EC 2.7.2.3), no gene assigned. KEGG R01512; MetaNetX MNXR102538.
- Isopentenyldiphosphate + DMAPP <=> PPi + H+ + Geranyldiphosphate in the cytosol. Dimethylallyl-diphosphate:isopentenyl-diphosphate (EC 2.5.1.1), no gene assigned. KEGG R01658; MetaNetX MNXR97512.
- Isopentenyldiphosphate + Geranyldiphosphate => PPi + H+ + Farnesyldiphosphate in the cytosol. Geranyl-diphosphate:isopentenyl-diphosphate geranyltrans-transferase (EC 2.5.1.10), no gene assigned. KEGG R02003; MetaNetX MNXR99634.
- Isopentenyldiphosphate + Farnesyldiphosphate => PPi + H+ + trans,trans,cis-Geranylgeranyl diphosphate in the cytosol. Farnesyl diphosphate:Isopentenyl diphosphate farnesyl cistransferase (EC 2.5.1.-), no gene assigned. KEGG R05555; MetaNetX MNXR109677.
- H+ + ATP + dUMP <=> ADP + dUDP in the cytosol. ATP:dUMP phosphotransferase (EC 2.7.4.12, 2.7.4.13, 2.7.4.9), no gene assigned. KEGG R02098; MetaNetX MNXR105160.
- 1,2-Propanediol => H2O + Propanal in the cytosol. Propane-1,2-diol hydro-lyase (EC 4.2.1.28), no gene assigned. KEGG R02376; MetaNetX MNXR107474.
- Propanal [cytosol] <=> Propanal [extracellular space]. propanal transport via diffusion (extracellular to periplasm), no gene assigned.
- NAD + CoA + Propanal <=> H+ + NADH + Propionyl-CoA in the cytosol. propanal:NAD+ oxidoreductase (CoA-acylating) (EC 1.2.1.-, 1.2.1.87), no gene assigned. KEGG R09097; MetaNetX MNXR101664.
- ATP + Shikimate => H+ + ADP + 3-phosphoshikimate in the cytosol. ATP:shikimate 3-phosphotransferase (EC 2.7.1.71), no gene assigned. KEGG R02412; MetaNetX MNXR104379.
- dTDPglucose => H2O + dTDP-4-oxo-6-deoxy-D-glucose in the cytosol. dTDPglucose 4,6-hydro-lyase (EC 4.2.1.46), no gene assigned. KEGG R06513; MetaNetX MNXR104761.
- NADP + dTDP-rhamnose <=> H+ + NADPH + dTDP-4-oxo-6-deoxy-D-glucose in the cytosol. dTDP-6-deoxy-L-mannose:NADP+ 4-oxidoreductase (3,5-epimerizing) (EC 1.1.1.-), no gene assigned.
- H2O + 3-Deoxy-D-manno-octulosonate8-phosphate => Phosphate + KDO in the cytosol. 3-Deoxy-D-manno-octulosonate-8-phosphate 8-phosphohydrolase (EC 3.1.3.45), no gene assigned. MetaNetX MNXR108110.
- Sedoheptulose7-phosphate <=> D-Glycero-D-manno-heptose7-phosphate in the cytosol. D-glycero-beta-D-manno-heptose-7-phosphate aldose-ketose-isomerase (EC 5.3.1.28), no gene assigned. MetaNetX MNXR104235.
- ATP + D-Glycero-D-manno-heptose7-phosphate => H+ + ADP + D-Glycero-D-manno-heptose1-7-bisphosphate in the cytosol. ATP:D-glycero-beta-D-manno-heptose 7-phosphate 1-phosphotransferase (EC 2.7.1.167), no gene assigned. MetaNetX MNXR109732.
- H2O + D-Glycero-D-manno-heptose1-7-bisphosphate => Phosphate + D-Glycero-D-manno-heptose1-phosphate in the cytosol. D-glycero-beta-D-manno-heptose 1,7-bisphosphate 7-phosphohydrolase (EC 3.1.3.82), no gene assigned. KEGG R05647; MetaNetX MNXR109733.
- ATP + D-Glycero-D-manno-heptose1-phosphate <=> PPi + ADP-D-glycero-D-manno-heptose in the cytosol. ATP:D-glycero-beta-D-manno-heptose 1-phosphate adenylyltransferase (EC 2.7.7.70), no gene assigned. KEGG R05644; MetaNetX MNXR100378.
- ADP-D-glycero-D-manno-heptose <=> ADP-L-glycero-D-manno-heptose in the cytosol. ADP-D-glycero-D-manno-heptose 6-epimerase (EC 5.1.3.20), no gene assigned. KEGG R05176; MetaNetX MNXR95551.
- NADP + 2-C-methyl-D-erythritol4-phosphate <=> H+ + NADPH + 1-deoxy-D-xylulose5-phosphate in the cytosol. 1-Deoxy-D-xylulose-5-phosphate isomeroreductase (EC 1.1.1.267), no gene assigned. KEGG R05688; MetaNetX MNXR97830.
- H2O + 5-Amino-6--5-phosphoribitylaminouracil => Phosphate + 4--1-D-Ribitylamino-5-aminouracil in the cytosol. pyrimidine phosphatase (EC 3.1.3.104), no gene assigned. KEGG R07280; MetaNetX MNXR96145.
- Riboflavin [extracellular space] <=> Riboflavin [cytosol]. Riboflavin permease, no gene assigned.
- Glucose-1-phosphate + Riboflavin <=> FMN + ALPHA-D-GLUCOSE in the cytosol. D-Glucose-1-phosphate:riboflavin 5'-phosphotransferase (EC 2.7.1.42), no gene assigned.
- ATP + FMN <=> PPi + FAD in the cytosol. ATP:FMN adenylyltransferase (EC 2.7.7.2), no gene assigned. KEGG R00161; MetaNetX MNXR95501.
- ALPHA-D-GLUCOSE <=> D-Fructose in the cytosol. alpha-D-Glucose aldose-ketose-isomerase (EC 5.3.1.5), no gene assigned.
- D-Glucose <=> D-Fructose in the cytosol. D-glucose aldose-ketose-isomerase (EC 5.3.1.5), no gene assigned. KEGG R00307; MetaNetX MNXR105254.
- D-Fructose [extracellular space] + H+ [extracellular space] <=> H+ [cytosol] + D-Fructose [cytosol]. D-fructose transport in via proton symport, no gene assigned.
- H+ [extracellular space] + L-Leucine [extracellular space] <=> H+ [cytosol] + L-Leucine [cytosol]. Branched chain amino acid:H+ symporter (Leucine), no gene assigned.
- H2O + NAD + L-Leucine <=> H+ + NADH + NH3 + 4MOP in the cytosol. L-leucine:NAD+ oxidoreductase(deaminating) (EC 1.4.1.9), no gene assigned. KEGG R01088; MetaNetX MNXR101096.
- NAD + CoA + 4MOP => NADH + CO2 + Isovaleryl-CoA in the cytosol. 4-methyl-2-oxopentanoate:NAD+ oxidoreductase (CoA-mehtylpropanoylating) (EC 1.2.1.25), no gene assigned. KEGG R01651; MetaNetX MNXR102172.
- 17 H+ + 12 NADPH + 6 Malonyl-CoA + Isovaleryl-CoA => 5 H2O + 7 CoA + 12 NADP + 6 CO2 + fa11 in the cytosol. b-ketoacyl synthetase (Iso-C17:0), no gene assigned.
- H+ [extracellular space] + L-Isoleucine [extracellular space] <=> H+ [cytosol] + L-Isoleucine [cytosol]. Branched chain amino acid:H+ symporter (Isoleucine), no gene assigned.
- 17 H+ + 12 NADPH + 6 Malonyl-CoA + 2-Methylbutyryl-CoA => 5 H2O + 7 CoA + 12 NADP + 6 CO2 + fa12 in the cytosol. b-ketoacyl synthetase (Anteiso-C17:0), no gene assigned.
- H+ [extracellular space] + L-Histidine [extracellular space] <=> H+ [cytosol] + L-Histidine [cytosol]. HISt2, no gene assigned.
- H+ [extracellular space] + L-Threonine [extracellular space] <=> H+ [cytosol] + L-Threonine [cytosol]. THRt2, no gene assigned. MetaNetX MNXR104850.
- H+ [extracellular space] + L-Tyrosine [extracellular space] <=> H+ [cytosol] + L-Tyrosine [cytosol]. TYRt6 (EC 2.A.3.1.-), no gene assigned. MetaNetX MNXR105003.
- H+ [extracellular space] + L-Arginine [extracellular space] <=> H+ [cytosol] + L-Arginine [cytosol]. Arginine symporter, no gene assigned.
- H2O + L-Arginine => NH3 + Citrulline in the cytosol. L-Arginine iminohydrolase (EC 3.5.3.6), no gene assigned. KEGG R00552; MetaNetX MNXR95941.
- L-Arginine [extracellular space] + Ornithine [cytosol] <=> L-Arginine [cytosol] + Ornithine [extracellular space]. arginine/ornithine antiporter (periplasm), no gene assigned.
- H+ [extracellular space] + L-Phenylalanine [extracellular space] <=> H+ [cytosol] + L-Phenylalanine [cytosol]. PHEt6 (EC 2.A.3.1.-), no gene assigned. MetaNetX MNXR102635.
- H+ [extracellular space] + PAN [extracellular space] <=> H+ [cytosol] + PAN [cytosol]. Pantothenate reversible transport via proton symport, no gene assigned.
- ATP + PAN => H+ + ADP + 4-phosphopantothenate in the cytosol. ATP:pantothenate 4'-phosphotransferase (EC 2.7.1.33), no gene assigned. KEGG R03018; MetaNetX MNXR103050.
- Na+ [extracellular space] + PAN [extracellular space] <=> Na+ [cytosol] + PAN [cytosol]. Pantothenate sodium symporter (periplasm), no gene assigned. MetaNetX MNXR103054.
- NADP + HMA <=> H+ + NADPH + 3-oxotetradecanoyl-acp in the cytosol. (3R)-3-Hydroxytetradecanoyl-[acyl-carrier-protein]:NADP+ oxidoreductase (EC 2.3.1.85, 2.3.1.86), no gene assigned. KEGG R04566; MetaNetX MNXR94944.
- Glycine [extracellular space] + H+ [extracellular space] <=> H+ [cytosol] + Glycine [cytosol]. glycine transport in/out via proton symport (EC 2.A.3.1.-), no gene assigned. MetaNetX MNXR100368.
- ATP + Glycine + 5-Phosphoribosylamine => Phosphate + H+ + ADP + GAR in the cytosol. 5-Phospho-D-ribosylamine:glycine ligase (ADP-forming) (EC 6.3.4.13, 6.3.1.3), no gene assigned. KEGG R04144; MetaNetX MNXR103139.
- Phosphate + H+ + Glycine + trdrd => H2O + Acetylphosphate + NH3 + trdox in the cytosol. acetyl-phosphate ammonia:thioredoxin disulfide oxidoreductase(glycine-forming) (EC 1.21.4.2), no gene assigned. KEGG R07226; MetaNetX MNXR110913.
- H+ + NADPH + trdox => NADP + trdrd in the cytosol. NADPH:oxidized-thioredoxin oxidoreductase (EC 1.8.1.9, 1.6.4.5), no gene assigned. KEGG R02016; MetaNetX MNXR104766.
- UDP + trdrd => H2O + dUDP + trdox in the cytosol. 2'-Deoxyuridine 5'-diphosphate:oxidized-thioredoxin 2'-oxidoreductase (EC 1.17.4.1), no gene assigned. KEGG R02018; MetaNetX MNXR104066.
- 2 H+ [extracellular space] + Sulfate [extracellular space] <=> 2 H+ [cytosol] + Sulfate [cytosol]. sulfate transport in via proton symport (EC 2.A.53.-.-), no gene assigned.
- H+ [extracellular space] + L-Tryptophan [extracellular space] <=> H+ [cytosol] + L-Tryptophan [cytosol]. L-tryptophan transport in via proton symport (EC 2.A.3.1.-), no gene assigned. MetaNetX MNXR104950.
- H+ [extracellular space] + L-Valine [extracellular space] <=> H+ [cytosol] + L-Valine [cytosol]. L-valine transport in via proton symport, no gene assigned.
- H+ + H2S + L-Serine <=> H2O + L-Cysteine in the cytosol. L-serine hydro-lyase (adding hydrogen sulfide, L-cysteine-forming) (EC 4.2.1.22, 4.2.1.21), no gene assigned. KEGG R00891; MetaNetX MNXR96986.
- H+ [extracellular space] + L-Cysteine [extracellular space] <=> H+ [cytosol] + L-Cysteine [cytosol]. L-cysteine reversible transport via proton symport, no gene assigned. MetaNetX MNXR97027.
- H+ [extracellular space] + Choline [extracellular space] <=> H+ [cytosol] + Choline [cytosol]. choline transport via proton symport (periplasm), no gene assigned. MetaNetX MNXR96692.
- NADP + Choline <=> H+ + NADPH + Betaine aldehyde in the cytosol. rxn12191 (EC 1.1.1.-, 1.1.1.1), no gene assigned. KEGG R08558; MetaNetX MNXR112092.
- H+ [cytosol] + 2 Cl- [extracellular space] <=> H+ [extracellular space] + 2 Cl- [cytosol]. Chloride/proton antiport, no gene assigned. MetaNetX MNXR96796.
- H+ [extracellular space] + Thiamin [extracellular space] <=> H+ [cytosol] + Thiamin [cytosol]. Thiamine transporter, no gene assigned.
- ATP + Thiamin => H+ + AMP + TPP in the cytosol. ATP:thiamine diphosphotransferase (EC 2.7.6.2), no gene assigned. KEGG R00619; MetaNetX MNXR104886.
- H+ [extracellular space] + Maltose [extracellular space] <=> H+ [cytosol] + Maltose [cytosol]. maltose transport in via proton symport, no gene assigned. MetaNetX MNXR101365.
- Phosphate + Maltose <=> Glucose-1-phosphate + D-Glucose in the cytosol. rxn11139, no gene assigned.
- H2O + ATP + CO2 + AIR => Phosphate + 2 H+ + ADP + 5'-Phosphoribosyl-4-carboxy-5-aminoimidazole in the cytosol. phosphoribosylaminoimidazole carboxylase (ATP-dependent) (EC 6.3.4.18), no gene assigned.
- NAD + GTP => H+ + NADP + GDP in the cytosol. NAD kinase (GTP) (EC 2.7.1.23), no gene assigned.
- 14 H+ + 10 NADPH + 4 Malonyl-acyl-carrierprotein- + Acetoacetyl-ACP => 5 H2O + 10 NADP + 4 CO2 + Dodecanoyl-ACP + 4 ACP in the cytosol. Fatty acid biosynthesis (n-C12:0), no gene assigned.
- Glycerol-3-phosphate + strcoa => CoA + 1-octadecanoyl-sn-glycerol 3-phosphate in the cytosol. acyl-CoA:sn-glycerol-3-phosphate 1-O-acyltransferase (EC 2.3.1.15), no gene assigned.
- H+ + strcoa + 1-octadecanoyl-sn-glycerol 3-phosphate => CoA + 1,2-dioctadecanoyl-sn-glycerol 3-phosphate in the cytosol. stearoyl-1-acylglycerol-3-phosphate O-acyltransferase (EC 2.3.1.51), no gene assigned.
- Glycerol-3-phosphate + fa11coa => CoA + 1-isoheptadecanoyl-sn-glycerol 3-phosphate in the cytosol. isoheptadecanoyl-glycerol-3-phosphate O-acyltransferase (EC 2.3.1.15), no gene assigned.
- fa11coa + 1-isoheptadecanoyl-sn-glycerol 3-phosphate => H+ + CoA + 1,2-diisoheptadecanoyl-sn-glycerol 3-phosphate in the cytosol. isoheptadecanoyl-1-acylglycerol-3-phosphate O-acyltransferase (EC 2.3.1.51), no gene assigned.
- Glycerol-3-phosphate + fa12coa => CoA + 1-anteisoheptadecanoyl-sn-glycerol 3-phosphate in the cytosol. anteisoheptadecanoyl-glycerol-3-phosphate O-acyltransferase (EC 2.3.1.15), no gene assigned.
- fa12coa + 1-anteisoheptadecanoyl-sn-glycerol 3-phosphate => H+ + CoA + 1,2-dianteisoheptadecanoyl-sn-glycerol 3-phosphate in the cytosol. anteisoheptadecanoyl-1-acylglycerol-3-phosphate O-acyltransferase (EC 2.3.1.51), no gene assigned.
- 2 H+ + NH3 + NADPH + tetrahydrodipicolinate <=> NADP + meso-2,6-Diaminopimelate in the cytosol. diaminopimelate dehydrogenase, no gene assigned. MetaNetX MNXR97142.
- H+ + FAD + 2-Methylbutyryl-CoA <=> FADH2 + tigyl-CoA in the cytosol. rxn11035, no gene assigned.
- H2O + tigyl-CoA <=> 2-methyl-3-hydroxy-butyryl-CoA in the cytosol. rxn11185, no gene assigned.
- Dihydroneopterin <=> Glycolaldehyde + 2-amino-6-(hydroxymethyl)-7,8-dihydropteridin-4-ol in the cytosol. Dihydroneopterin aldolase, no gene assigned.
- Fumarate + S-Dihydroorotate => Succinate + Orotate in the cytosol. Fumarate dependent DHORD (EC 1.3.98.1, 1.3.3.1), no gene assigned. KEGG R01867; MetaNetX MNXR97425.
- PRPP + Orotate => PPi + H+ + Orotidylic acid in the cytosol. Orotidine-5'-phosphate:diphosphate phospho-alpha-D-ribosyl-transferase (EC 2.4.2.10), no gene assigned. KEGG R01870; MetaNetX MNXR102231.
- Phosphate + 6-O-phosphonato-beta-D-fructofuranose => H2O + Acetylphosphate + D-Erythrose4-phosphate in the cytosol. D-fructose-6-phosphate D-erythrose-4-phosphate-lyase (adding phosphate, acetyl-phosphate-forming) (EC 4.1.2.22), no gene assigned.
- H2O + Uridine <=> Uracil + beta-D-Ribofuranose in the cytosol. Uridine ribohydrolase (EC 3.2.2.3), no gene assigned.
- 3 H+ + L-Aspartate4-semialdehyde + 2 Reducedferredoxin + H2S => H2O + 2 Oxidizedferredoxin + Homocysteine in the cytosol. L-aspartate semialdehyde sulfurtransferase (EC 2.8.1.16), no gene assigned.
- H+ [extracellular space] + Riboflavin [extracellular space] => H+ [cytosol] + Riboflavin [cytosol]. riboflavin transport in via proton symport, no gene assigned.
- H+ [cytosol] + NADH [cytosol] + 2 Na+ [cytosol] + Ubiquinone-8 [cytosol] => NAD [cytosol] + 2 Na+ [extracellular space] + Ubiquinol-8 [cytosol]. NADH-Ubiquinone Oxidoreductase (Na+ translocating), no gene assigned.
- H+ [extracellular space] + L-Aspartate [extracellular space] <=> H+ [cytosol] + L-Aspartate [cytosol]. Aspartate-H+ symport, no gene assigned.
- H+ + L-Aspartate => CO2 + beta-Alanine in the cytosol. L-aspartate 1-carboxy-lyase (beta-alanine-forming) (EC 4.1.1.11), no gene assigned. KEGG R00489; MetaNetX MNXR96077.
- L-Aspartate + Carbamoylphosphate <=> Phosphate + H+ + N-Carbamoyl-L-aspartate in the cytosol. Carbamoyl-phosphate:L-aspartate carbamoyltransferase (EC 2.1.3.2), no gene assigned. KEGG R01397; MetaNetX MNXR96080.
- H2O + Taurocholate => Cholate + Taurine in the extracellular space. Taurocholate amidohydrolase (EC 3.5.1.74), no gene assigned. KEGG R02797; MetaNetX MNXR107729.
- H2O [cytosol] + ATP [cytosol] + L-Alanine [extracellular space] => Phosphate [cytosol] + H+ [cytosol] + ADP [cytosol] + L-Alanine [cytosol]. L-alanine transport via ABC system (periplasm) (EC 3.6.3.22), no gene assigned.
- ATP + L-Alanine + UDP-MurNAc => Phosphate + H+ + ADP + UDP-N-acetylmuramoyl-L-alanine in the cytosol. UDP-N-acetylmuramate:L-alanine ligase (ADP-forming) (EC 6.3.2.8), no gene assigned. MetaNetX MNXR105039.
- ATP + GDP <=> ADP + GTP in the cytosol. ATP:GDP phosphotransferase (EC 2.7.4.6), no gene assigned. KEGG R00330; MetaNetX MNXR96119.
- ddca [cytosol] <=> ddca [extracellular space]. Fatty acid (dodecanoate) transport via facilitated irreversible diffusion (extracellular to periplasm), no gene assigned.
- CoA [extracellular space] <=> CoA [cytosol]. CoA transporter, no gene assigned.
- H2O [cytosol] + ATP [cytosol] + Zn2+ [extracellular space] => Phosphate [cytosol] + H+ [cytosol] + ADP [cytosol] + Zn2+ [cytosol]. zinc transport via ABC system (EC 3.A.1.15.-, 7.2.2.s), encoded by k141_41119_14523_16715 or k141_70100_2744_4210 or k141_7070_2898_4997. MetaNetX MNXR105281.
- H2O [cytosol] + ATP [cytosol] + Zn2+ [cytosol] => Phosphate [cytosol] + H+ [cytosol] + ADP [cytosol] + Zn2+ [extracellular space]. Zn2+-exporting ATPase (EC 3.6.3.5, 7.2.2.j), encoded by k141_41119_14523_16715 or k141_70100_2744_4210 or k141_7070_2898_4997. MetaNetX MNXR105277.
- H2O [cytosol] + ATP [cytosol] + Co2+ [extracellular space] => Phosphate [cytosol] + H+ [cytosol] + ADP [cytosol] + Co2+ [cytosol]. Cobalt-ABC transport, encoded by k141_41119_14517_16718 or k141_7070_2898_4997.
- H2O [cytosol] + ATP [cytosol] + Co2+ [cytosol] => Phosphate [cytosol] + H+ [cytosol] + ADP [cytosol] + Co2+ [extracellular space]. Cobalt (Co+2) ABC transporter (periplasm), encoded by k141_41119_14517_16718 or k141_7070_2898_4997.
- H2O [cytosol] + ATP [cytosol] + Ni2+ [extracellular space] => Phosphate [cytosol] + H+ [cytosol] + ADP [cytosol] + Ni2+ [cytosol]. nickel transport via ABC system (EC 3.6.3.24, 7.2.2.i), encoded by k141_103118_14077_16671 or k141_41119_14517_16718 or k141_7070_2898_4997.
- H2O [cytosol] + ATP [cytosol] + Ni2+ [cytosol] => Phosphate [cytosol] + H+ [cytosol] + ADP [cytosol] + Ni2+ [extracellular space]. Nickle (Ni+2) ABC transporter (periplasm), encoded by k141_103118_14077_16671 or k141_41119_14517_16718 or k141_7070_2898_4997.
- H2O [cytosol] + ATP [cytosol] + Ca2+ [cytosol] => Phosphate [cytosol] + H+ [cytosol] + ADP [cytosol] + Ca2+ [extracellular space]. calcium efflux  via ABC system (EC 3.6.3.-, 3.6.3.8, 7.2.2.h), encoded by k141_103118_14077_16671 or k141_7070_2898_4997. MetaNetX MNXR96435.
- H2O [cytosol] + ATP [cytosol] + Ca2+ [extracellular space] => Phosphate [cytosol] + H+ [cytosol] + ADP [cytosol] + Ca2+ [cytosol]. calcium transport via ABC system (EC 3.6.3.-), encoded by k141_103118_14077_16671 or k141_7070_2898_4997. MetaNetX MNXR96434.
- Ca2+ [cytosol] + 2 H+ [extracellular space] <=> 2 H+ [cytosol] + Ca2+ [extracellular space]. calcium transport in/out via proton antiporter (EC 2.A.19.-.-), no gene assigned.
- H2O [cytosol] + ATP [cytosol] + Cd2+ [cytosol] => Phosphate [cytosol] + H+ [cytosol] + ADP [cytosol] + Cd2+ [extracellular space]. Cadmium-translocating P-type ATPase (EC 3.6.3.3, 3.6.3.46, 3.A.3.-.-), encoded by k141_103118_14077_16671 or k141_41119_14523_16715 or k141_7070_2898_4997.
- H2O [cytosol] + ATP [cytosol] + Cd2+ [extracellular space] => Phosphate [cytosol] + H+ [cytosol] + ADP [cytosol] + Cd2+ [cytosol]. cadmium transport in via ABC system, encoded by k141_103118_14077_16671 or k141_41119_14523_16715 or k141_7070_2898_4997.
- H2O [cytosol] + ATP [cytosol] + Cu2+ [cytosol] => Phosphate [cytosol] + H+ [cytosol] + ADP [cytosol] + Cu2+ [extracellular space]. Copper-transporting ATPase (EC 3.6.3.-, 3.6.3.4, 3.A.3.-.-), encoded by k141_41119_14523_16715 or k141_7070_2898_4997. MetaNetX MNXR96950.
- H2O [cytosol] + ATP [cytosol] + Cu2+ [extracellular space] => Phosphate [cytosol] + H+ [cytosol] + ADP [cytosol] + Cu2+ [cytosol]. Copper transport via ABC system, encoded by k141_41119_14523_16715 or k141_7070_2898_4997.
- D-Ribulose5-phosphate <=> D-Xylulose5-phosphate in the cytosol. D-Ribulose-5-phosphate 3-epimerase (EC 5.1.3.1), no gene assigned. KEGG R01529; MetaNetX MNXR104083.
- Phosphate + D-Xylulose5-phosphate => H2O + Acetylphosphate + Glyceraldehyde3-phosphate in the cytosol. D-Xylulose 5-phosphate D-glyceraldehyde-3-phosphate-lyase (adding phosphate; acetyl-phosphate-forming) (EC 4.1.2.22, 4.1.2.9), no gene assigned. KEGG R01621; MetaNetX MNXR107093.
- L-Glutamine + Glyceraldehyde3-phosphate + D-Ribulose5-phosphate => 3 H2O + Phosphate + H+ + L-Glutamate + Pyridoxal phosphate in the cytosol. Pyridoxal 5-phosphate synthase (EC 4.3.3.6), no gene assigned. KEGG R07456; MetaNetX MNXR103369.
- Glyceraldehyde3-phosphate + Sedoheptulose7-phosphate <=> alpha-D-Ribose 5-phosphate + D-Xylulose5-phosphate in the cytosol. Sedoheptulose-7-phosphate:D-glyceraldehyde-3-phosphate glycolaldehyde transferase (EC 2.2.1.1), no gene assigned.
- alpha-D-Ribose 5-phosphate <=> D-Ribulose5-phosphate in the cytosol. D-ribose-5-phosphate aldose-ketose-isomerase (EC 5.3.1.6), no gene assigned.
- Fumarate + 2-Demethylmenaquinol 8 => Succinate + 2-Demethylmenaquinone 8 in the cytosol. fumarate reductase (EC 1.3.5.4), no gene assigned.
- 3.8 H+ [cytosol] + NADH [cytosol] + 2-Demethylmenaquinone 8 [cytosol] => NAD [cytosol] + 2.8 H+ [extracellular space] + 2-Demethylmenaquinol 8 [cytosol]. NADH dehydrogenase (demethylmenaquinone-8 & 2.8 protons) (EC 7.1.1.2, 1.6.5.3), no gene assigned.